AGORA2 Streptococcus agalactiae GB00933: Xenobiotics metabolism
Organism: Streptococcus agalactiae GB00933
26 reactions and 21 genes.

1. alcophosphamide:NAD+ oxidoreductase
   Aldophosphamide + H+ + NADH <=> Alcophosphamide + NAD+  (cytosol)
   Genes: QOR44_RS07990 [WP_001200719.1] or SAG0364_RS115100 or SAG0364_RS115095

2. 2-carboxybenzaldehyde dehydrogenase
   H2O + NAD+ + o-Formylbenzoic acid <=> 2 H+ + NADH + Phthalate  (cytosol)
   Genes: SAG0364_RS116570 or WP_000542446.1

3. cis-3-Chloro-2-propene-1-ol:NAD+ oxidoreductase
   cis-3-Chloro-2-propene-1-ol + NAD+ <=> cis-3-Chloroallyl aldehyde + H+ + NADH  (cytosol)
   Genes: SAG0364_RS115100 or QOR44_RS07990 [WP_001200719.1] or SAG0364_RS115095

4. Cyromazine hydrolase
   Cyclopropylmelamine + H2O + H+ <=> N-Cyclopropylammeline + Ammonium  (cytosol)
   Genes: SAG0364_RS117745

5. N-Cyclopropylammeline Hydrolase
   N-Cyclopropylammeline + H2O + H+ <=> N-Cyclopropylammelide + Ammonium  (cytosol)
   Genes: SAG0364_RS117745

6. N-Cyclopropylammelide Hydrolase
   N-Cyclopropylammelide + H2O + H+ <=> Cyanuric acid + Cyclopropylamine  (cytosol)
   Genes: SAG0364_RS117745

7. Dichloromethane chloride-lyase (chloride-hydrolysing)
   Dichloromethane + H2O <=> 2 Hydrochloric Acid + formaldehyde  (cytosol)
   Genes: SAG0364_RS116770 or WP_000149079.1

8. formaldehyde:NAD+ oxidoreductase (mycothiol-formylating)
   formaldehyde + Mycothiol + NAD+ <=> H+ + NADH + S-Formylmycothiol  (cytosol)
   Genes: SAG0364_RS116570 or WP_000542446.1

9. 5-deoxy-5-fluorocytidine aminohydrolase
   5-Deoxy-5-fluorocytidine + H2O + H+ <=> 5-Deoxy-5-fluorouridine + Ammonium  (cytosol)
   Genes: SAG0364_RS111530

10. N-Formimino-L-aspartate hydroxylase
   N-Formimino-L-aspartate <=> H2O + Imidazolone acetate  (cytosol)
   Genes: SAG0364_RS118170

11. 5-fluorouridine monophosphate:diphosphate phospho-alpha-D-ribosyl-transferase
   5-Fluorouracil + H+ + 5-Phospho-alpha-D-ribose 1-diphosphate <=> 5-Fluorouridine monophosphate + Diphosphate  (cytosol)
   Genes: SAG0364_RS114955 or WP_000220683.1

12. 2-Hydroxy-cyclohexan-1-one amidohydrolase
   epsilon-Caprolactam + H2O <=> 6-Aminohexanoate  (cytosol)
   Genes: SAG0364_RS118170

13. Trichloroethanol:NAD+ Oxidoreductase, EC 1.1.1.1
   Chloral Hydrate + H+ + NADH => Trichloroethanol + H2O + NAD+  (cytosol)
   Genes: QOR44_RS07990 [WP_001200719.1] or SAG0364_RS115100 or SAG0364_RS115095
   KEGG R07105

14. 4-Hydroxymethylsalicylaldehyde: NAD+ Oxidoreductase
   2-Hydroxy-4-hydroxymethyl-benzaldehyde + H2O + NAD+ <=> 4-Hydroxymethylsalicylate + 2 H+ + NADH  (cytosol)
   Genes: WP_000542446.1 or SAG0364_RS116570

15. 1-Hydroxy-2-naphthaldehyde: NAD+ Oxidoreductase
   1-Hydroxy-2-naphthaldehyde + H2O + NAD+ <=> 1-Hydroxy-2-naphthoate + 2 H+ + NADH  (cytosol)
   Genes: SAG0364_RS116570 or WP_000542446.1

16. 4-hydroxy-5-phenyltetrahydro-1,3-oxazin-2-one:NAD+ oxidoreductase
   4-Hydroxy-5-phenyltetrahydro-1,3-oxazin-2-one + NAD+ <=> 5-Phenyl-1,3-oxazinane-2,4-dione + H+ + NADH  (cytosol)
   Genes: SAG0364_RS115095 or SAG0364_RS115100 or QOR44_RS07990 [WP_001200719.1]

17. ATP:5-methyldeoxycytidine-5-phosphate phosphotransferase
   ATP + Deoxy-5-methylcytidylate <=> 5-Methyldeoxycytidine diphosphate + ADP  (cytosol)
   Genes: pyrH [WP_000433491.1]

18. 3-Methylsalicylaldehyde: NAD+ Oxidoreductase
   H2O + 2-Hydroxy-3-methylbenzaldehyde + NAD+ <=> 3-Methylsalicylate + 2 H+ + NADH  (cytosol)
   Genes: SAG0364_RS116570 or WP_000542446.1

19. 1-Naphthaldehyde: NAD+ Oxidoreductase
   1-Naphthaldehyde + H2O + NAD+ <=> alpha-Naphthoic acid + 2 H+ + NADH  (cytosol)
   Genes: SAG0364_RS116570 or WP_000542446.1

20. 2-Naphthaldehyde: NAD+ Oxidoreductase
   2-Naphthaldehyde + H2O + NAD+ <=> beta-Naphthoic acid + 2 H+ + NADH  (cytosol)
   Genes: WP_000542446.1 or SAG0364_RS116570

21. 2-phenyl-1,3-propanediol monocarbamate:NAD+ oxidoreductase
   2-Phenyl-1,3-propanediol monocarbamate + NAD+ <=> 3-Carbamoyl-2-phenylpropionaldehyde + H+ + NADH  (cytosol)
   Genes: SAG0364_RS115095 or SAG0364_RS115100 or QOR44_RS07990 [WP_001200719.1]

22. ATP:streptomycin 6-phosphotransferase
   ATP + Streptomycin <=> ADP + Streptomycin 6-phosphate  (cytosol)
   Genes: WP_000909526.1 or SAG0364_RS113160

23. Triacetolactone lactonohydrolase
   H2O + Triacetate lactone <=> Triacetate  (cytosol)
   Genes: SAG0364_RS115030

24. trans-3-Chloro-2-propene-1-ol:NAD+ oxidoreductase
   NAD+ + trans-3-Chloro-2-propene-1-ol <=> H+ + NADH + trans-3-Chloroallyl aldehyde  (cytosol)
   Genes: QOR44_RS07990 [WP_001200719.1] or SAG0364_RS115100 or SAG0364_RS115095

25. 6-thioinosine 5-monophosphate:NAD+ oxidoreductase
   6-Thioinosine 5-monophosphate + H2O + NAD+ <=> 6-Thioxanthine 5-monophosphate + H+ + NADH  (cytosol)
   Genes: guaB [WP_000073440.1]

26. ATP:viomycin O-phosphotransferase
   ATP + Viomycin <=> ADP + H+ + O-Phosphoviomycin  (cytosol)
   Genes: WP_000177410.1 or WP_000744289.1 or WP_000833755.1 or SAG0364_RS119910

Genes: QOR44_RS07990, SAG0364_RS115100, SAG0364_RS115095, SAG0364_RS116570, WP_000542446.1, SAG0364_RS117745, SAG0364_RS116770, WP_000149079.1, SAG0364_RS111530, SAG0364_RS118170, SAG0364_RS114955, WP_000220683.1, pyrH, WP_000909526.1, SAG0364_RS113160, SAG0364_RS115030, guaB, WP_000177410.1, WP_000744289.1, WP_000833755.1, SAG0364_RS119910